One subsystem of AGORA2 Escherichia coli MP021017 4, a genome-scale metabolic model of Escherichia coli MP021017 4, version 2.01: 3 reactions and 9 genes.

1. Superoxide Dismutase, EC 1.15.1.1
   2 H+ + 2 superoxide => Hydrogen peroxide + O2  (cytosol)
   Genes: ECMP0210174_RS22965 or (ECMP0210174_RS09810 or WP_000007283.1) or ECMP0210174_RS09760 or WP_001411952.1 or WP_001296937.1

2. hydrogen peroxide reductase (thioredoxin), EC 1.11.1.7
   Hydrogen peroxide + Reduced thioredoxin => 2 H2O + Oxidized thioredoxin  (cytosol)
   Genes: ECMP0210174_RS22300

3. Hydrogen-Peroxide:Hydrogen-Peroxide Oxidoreductase Ec:1.11.1.6
   2 Hydrogen peroxide => 2 H2O + O2  (cytosol)
   Genes: (ECMP0210174_RS10460 or ECMP0210174_RS23195) or (ECMP0210174_RS23195 or ECMP0210174_RS10460)

Genes: ECMP0210174_RS22965, ECMP0210174_RS09810, WP_000007283.1, ECMP0210174_RS09760, WP_001411952.1, WP_001296937.1, ECMP0210174_RS22300, ECMP0210174_RS10460, ECMP0210174_RS23195

Subsystem: ROS detoxification